Transport, Outer Membrane Porin in an organism or community that the file does not name
Subsystem of E3M09 (sirno/niche_expansion_data), a genome-scale metabolic model of an organism or community that the file does not name. It holds 99 reactions and 5 genes.
The model file names no subsystems; reactions are grouped by the subsystem or pathway that their identifiers have in BiGG, VMH, KEGG or MetaCyc, so a group may be only a fragment of its pathway.

reaction | equation | compartment | EC | gene rule | PMID
D Glycerate 2 phosphate transport via diffusion extracellular to periplasm | D-Glycerate 2-phosphate [extracellular space] <=> D-Glycerate 2-phosphate [periplasm] | several | - | SEED_fig_6666666_304732_peg_407 | -
3 hydroxyphenylacetic acid transport via diffusion extracellular to periplasm | 3 Hydroxyphenylacetic acid [extracellular space] <=> 3 Hydroxyphenylacetic acid [periplasm] | several | - | SEED_fig_6666666_304732_peg_329 or SEED_fig_6666666_304732_peg_407 | -
LalaDgluMdap (tripeptide) transport via diffusion (extracellular to periplasm) | L-alanine-D-glutamate-meso-2,6-diaminoheptanedioate [extracellular space] <=> L-alanine-D-glutamate-meso-2,6-diaminoheptanedioate [periplasm] | several | - | - | -
3 Phospho D glycerate transport via diffusion extracellular to periplasm | 3-Phospho-D-glycerate [extracellular space] <=> 3-Phospho-D-glycerate [periplasm] | several | - | SEED_fig_6666666_304732_peg_407 | -
4-hydroxy-benzyl alcohol transport via diffusion (extracellular to periplasm) | 4-Hydroxy-benzyl alcohol [extracellular space] <=> 4-Hydroxy-benzyl alcohol [periplasm] | several | - | SEED_fig_6666666_304732_peg_3759 or SEED_fig_6666666_304732_peg_61 | -
N-Acetyl-D-glucosamine transport via diffusion (extracellular to periplasm) | N-Acetyl-D-glucosamine [extracellular space] <=> N-Acetyl-D-glucosamine [periplasm] | several | - | - | -
Cisaconitat transport via diffusion extracellular to periplasm | Cis-Aconitate [extracellular space] <=> Cis-Aconitate [periplasm] | several | - | SEED_fig_6666666_304732_peg_407 | -
Acetate transport via diffusion (extracellular to periplasm) | Acetate [extracellular space] <=> Acetate [periplasm] | several | - | SEED_fig_6666666_304732_peg_3759 or SEED_fig_6666666_304732_peg_61 | -
Aminoimidazole riboside transport via diffusion extracellular to periplasm | Aminoimidazole-riboside [extracellular space] <=> Aminoimidazole-riboside [periplasm] | several | - | SEED_fig_6666666_304732_peg_407 | -
L-alanine transport via diffusion (extracellular to periplasm) | L-Alanine [extracellular space] <=> L-Alanine [periplasm] | several | - | - | -
GlcNAc-anhMurNAc transport via diffusion (extracellular to periplasm) | N-Acetyl-D-glucosamine(anhydrous)N-Acetylmuramic acid [extracellular space] <=> N-Acetyl-D-glucosamine(anhydrous)N-Acetylmuramic acid [periplasm] | several | - | - | -
L-arginine transport via diffusion (extracellular to periplasm) | L-Arginine [extracellular space] <=> L-Arginine [periplasm] | several | - | - | -
L-asparagine transport via diffusion (extracellular to periplasm) | L-Asparagine [extracellular space] <=> L-Asparagine [periplasm] | several | - | - | -
Arsenite transport via diffusion (extracellular to periplasm) | Arsenite [extracellular space] <=> Arsenite [periplasm] | several | - | - | -
L-aspartate transport via diffusion (extracellular to periplasm) | L-Aspartate [extracellular space] <=> L-Aspartate [periplasm] | several | - | - | -
Butyrate transport via diffusion (extracellular to periplasm) | Butyrate (n-C4:0) [extracellular space] <=> Butyrate (n-C4:0) [periplasm] | several | - | SEED_fig_6666666_304732_peg_3759 or SEED_fig_6666666_304732_peg_61 | -
Calcium (Ca+2) transport via diffusion (extracellular to periplasm) | Calcium [extracellular space] <=> Calcium [periplasm] | several | 3.6.3.8 | SEED_fig_6666666_304732_peg_3759 or SEED_fig_6666666_304732_peg_61 | -
Cadmium (Cd+2) transport via diffusion (extracellular to periplasm) | Cadmium [extracellular space] <=> Cadmium [periplasm] | several | - | SEED_fig_6666666_304732_peg_3759 or SEED_fig_6666666_304732_peg_61 | -
Choline transport via diffusion (extracellular to periplasm) | Choline [extracellular space] <=> Choline [periplasm] | several | - | - | -
Cellobiose transport transport via diffusion extracellular to periplasm | Cellobiose [extracellular space] <=> Cellobiose [periplasm] | several | - | SEED_fig_6666666_304732_peg_329 or SEED_fig_6666666_304732_peg_407 | -
Cellobiose transport via permease | Cellobiose [periplasm] => Cellobiose [cytosol] | several | - | - | -
Chloride (Cl-1) transport via diffusion (extracellular to periplasm) | Chloride [extracellular space] <=> Chloride [periplasm] | several | - | SEED_fig_6666666_304732_peg_3759 or SEED_fig_6666666_304732_peg_61 | -
Chloramphenicol transport via diffusion (extracellular to periplasm) | Chloramphenicol [extracellular space] <=> Chloramphenicol [periplasm] | several | - | - | -
CO2 transport via diffusion (extracellular to periplasm) | CO2 [extracellular space] <=> CO2 [periplasm] | several | - | SEED_fig_6666666_304732_peg_3759 or SEED_fig_6666666_304732_peg_61 | -
Cobalt (Co+2) transport via diffusion (extracellular to periplasm) | Co2+ [extracellular space] <=> Co2+ [periplasm] | several | - | SEED_fig_6666666_304732_peg_3759 or SEED_fig_6666666_304732_peg_61 | -
Copper (Cu+2) transport via diffusion (extracellular to periplasm) | Cu2+ [extracellular space] <=> Cu2+ [periplasm] | several | - | SEED_fig_6666666_304732_peg_3759 or SEED_fig_6666666_304732_peg_61 | -
D-arabinose transport via diffusion (extracellular to periplasm) | D Arabinose [extracellular space] <=> D Arabinose [periplasm] | several | - | SEED_fig_6666666_304732_peg_329 or SEED_fig_6666666_304732_peg_407 | -
Decanoate transport via diffusion (extracellular to periplasm) | Decanoate (n-C10:0) [extracellular space] <=> Decanoate (n-C10:0) [periplasm] | several | - | - | -
Doxorubicin transport via diffusion (extracellular to periplasm) | Doxorubicin [extracellular space] <=> Doxorubicin [periplasm] | several | - | - | -
Deoxyribose transport via diffusion extracellular to periplasm | Deoxyribose [extracellular space] <=> Deoxyribose [periplasm] | several | - | SEED_fig_6666666_304732_peg_407 | -
Ethanol transport via diffusion (extracellular to periplasm) | Ethanol [extracellular space] <=> Ethanol [periplasm] | several | - | SEED_fig_6666666_304732_peg_3759 or SEED_fig_6666666_304732_peg_61 | -
Iron (II) transport via diffusion (extracellular to periplasm) | Fe2+ [extracellular space] <=> Fe2+ [periplasm] | several | - | SEED_fig_6666666_304732_peg_3759 or SEED_fig_6666666_304732_peg_61 | -
Iron (III) transport via diffusion (extracellular to periplasm) | Fe3+ [extracellular space] <=> Fe3+ [periplasm] | several | - | SEED_fig_6666666_304732_peg_3759 or SEED_fig_6666666_304732_peg_61 | -
Formamide transport via diffusion extracellular to periplasm | Formamide [extracellular space] <=> Formamide [periplasm] | several | - | SEED_fig_6666666_304732_peg_407 | -
Formate transport via diffusion (extracellular to periplasm) | Formate [extracellular space] <=> Formate [periplasm] | several | - | SEED_fig_6666666_304732_peg_3759 or SEED_fig_6666666_304732_peg_61 | -
D-fructose transport via diffusion (extracellular to periplasm) | D-Fructose [extracellular space] <=> D-Fructose [periplasm] | several | - | - | -
Fusidic acid transport via diffusion (extracellular to periplasm) | Fusidic acid [extracellular space] <=> Fusidic acid [periplasm] | several | - | - | -
Glycero-3-phosphoethanolamine transport via diffusion (extracellular to periplasm) | Sn-Glycero-3-phosphoethanolamine [extracellular space] <=> Sn-Glycero-3-phosphoethanolamine [periplasm] | several | - | - | -
Glycerophoglycerol transport via diffusion (extracellular to periplasm) | Glycerophosphoglycerol [extracellular space] <=> Glycerophosphoglycerol [periplasm] | several | - | - | -
D-galactonate transport via diffusion (extracellular to periplasm) | D-Galactonate [extracellular space] <=> D-Galactonate [periplasm] | several | - | - | -
D-galacturonate transport via diffusion (extracellular to periplasm) | D-Galacturonate [extracellular space] <=> D-Galacturonate [periplasm] | several | - | SEED_fig_6666666_304732_peg_3759 or SEED_fig_6666666_304732_peg_61 | -
Glucose transport via diffusion (extracellular to periplasm) | D-Glucose [extracellular space] <=> D-Glucose [periplasm] | several | - | - | -
D-glucuronat transport via diffusion (extracellular to periplasm) | D-Glucuronate [extracellular space] <=> D-Glucuronate [periplasm] | several | - | SEED_fig_6666666_304732_peg_3759 or SEED_fig_6666666_304732_peg_61 | -
L-glutamine transport via diffusion (extracellular to periplasm) | L-Glutamine [extracellular space] <=> L-Glutamine [periplasm] | several | - | - | -
Glycerol-2-phosphate transport via diffusion (extracellular to periplasm) | Glycerol 2-phosphate [extracellular space] <=> Glycerol 2-phosphate [periplasm] | several | - | - | -
Glycerol-3-phosphate transport via diffusion (extracellular to periplasm) | Glycerol 3-phosphate [extracellular space] <=> Glycerol 3-phosphate [periplasm] | several | - | - | -
Glycerol transport via diffusion (extracellular to periplasm) | Glycerol [extracellular space] <=> Glycerol [periplasm] | several | - | SEED_fig_6666666_304732_peg_3759 or SEED_fig_6666666_304732_peg_61 | -
Glycine transport via diffusion (extracellular to periplasm) | Glycine [extracellular space] <=> Glycine [periplasm] | several | - | - | -
H2O transport via diffusion (extracellular to periplasm) | H2O [extracellular space] <=> H2O [periplasm] | several | - | SEED_fig_6666666_304732_peg_1524 or SEED_fig_6666666_304732_peg_3759 or SEED_fig_6666666_304732_peg_61 (can also be spontaneous) | -
Hydrogen transport via diffusion (extracellular to periplasm) | H2 [extracellular space] <=> H2 [periplasm] | several | - | SEED_fig_6666666_304732_peg_3759 or SEED_fig_6666666_304732_peg_61 | -
L-histidine transport via diffusion (extracellular to periplasm) | L-Histidine [extracellular space] <=> L-Histidine [periplasm] | several | - | - | -
Proton transport via diffusion (extracellular to periplasm) | H+ [extracellular space] <=> H+ [periplasm] | several | - | SEED_fig_6666666_304732_peg_3759 or SEED_fig_6666666_304732_peg_61 | -
Hypoxanthine transport via diffusion (extracellular to periplasm) | Hypoxanthine [extracellular space] <=> Hypoxanthine [periplasm] | several | - | SEED_fig_6666666_304732_peg_3759 or SEED_fig_6666666_304732_peg_61 | -
Citrate transport via diffusion extracellular to periplasm | Isocitrate [extracellular space] <=> Isocitrate [periplasm] | several | - | SEED_fig_6666666_304732_peg_407 | -
L-isoleucine transport via diffusion (extracellular to periplasm) | L-Isoleucine [extracellular space] <=> L-Isoleucine [periplasm] | several | - | SEED_fig_6666666_304732_peg_3759 or SEED_fig_6666666_304732_peg_61 | -
Indole transport via diffusion (extracellular to periplasm) | Indole [extracellular space] <=> Indole [periplasm] | several | - | - | -
Inositol transport via diffusion (extracellular to periplasm) | Myo-Inositol [extracellular space] <=> Myo-Inositol [periplasm] | several | - | - | -
Potassium transport via diffusion (extracellular to periplasm) | Potassium [extracellular space] <=> Potassium [periplasm] | several | - | SEED_fig_6666666_304732_peg_3759 or SEED_fig_6666666_304732_peg_61 | -
Lactose transport via diffusion (extracellular to periplasm) | Lactose [extracellular space] <=> Lactose [periplasm] | several | - | - | -
L-leucine transport via diffusion (extracellular to periplasm) | L-Leucine [extracellular space] <=> L-Leucine [periplasm] | several | - | SEED_fig_6666666_304732_peg_3759 or SEED_fig_6666666_304732_peg_61 | -
L-lysine transport via diffusion (extracellular to periplasm) | L-Lysine [extracellular space] <=> L-Lysine [periplasm] | several | - | SEED_fig_6666666_304732_peg_3759 or SEED_fig_6666666_304732_peg_61 | -
Melibiose transport via diffusion (extracellular to periplasm) | Melibiose [extracellular space] <=> Melibiose [periplasm] | several | - | - | -
Methanol transport via diffusion (extracellular to periplasm) | Methanol [extracellular space] <=> Methanol [periplasm] | several | - | SEED_fig_6666666_304732_peg_3759 or SEED_fig_6666666_304732_peg_61 | -
Magnesium (Mg+2) transport via diffusion (extracellular to periplasm) | Magnesium [extracellular space] <=> Magnesium [periplasm] | several | - | SEED_fig_6666666_304732_peg_3759 or SEED_fig_6666666_304732_peg_61 | -
Minocycline transport via diffusion (extracellular to periplasm) | Minocycline [extracellular space] <=> Minocycline [periplasm] | several | - | - | -
Manganese (Mn+2) transport via diffusion (extracellular to periplasm) | Mn2+ [extracellular space] <=> Mn2+ [periplasm] | several | - | SEED_fig_6666666_304732_peg_3759 or SEED_fig_6666666_304732_peg_61 | -
Molybdate transport via diffusion (extracellular to periplasm) | Molybdate [extracellular space] <=> Molybdate [periplasm] | several | - | SEED_fig_6666666_304732_peg_3759 or SEED_fig_6666666_304732_peg_61 | -
Methanesulfonate transport via diffusion (extracellular to periplasm) | Methanesulfonate [extracellular space] <=> Methanesulfonate [periplasm] | several | - | SEED_fig_6666666_304732_peg_3759 or SEED_fig_6666666_304732_peg_61 | -
Sodium transport via diffusion (extracellular to periplasm) | Sodium [extracellular space] <=> Sodium [periplasm] | several | - | SEED_fig_6666666_304732_peg_3759 or SEED_fig_6666666_304732_peg_61 | -
Ammonia transport via diffusion (extracellular to periplasm) | Ammonium [extracellular space] <=> Ammonium [periplasm] | several | - | SEED_fig_6666666_304732_peg_3759 or SEED_fig_6666666_304732_peg_61 (can also be spontaneous) | -
Nickel transport via diffusion (extracellular to periplasm) | Nickel [extracellular space] <=> Nickel [periplasm] | several | - | SEED_fig_6666666_304732_peg_3759 or SEED_fig_6666666_304732_peg_61 | -
NMN transport via diffusion (extracellular to periplasm) | NMN [extracellular space] <=> NMN [periplasm] | several | - | - | -
Nitrite transport via diffusion (extracellular to periplasm) | Nitrite [extracellular space] <=> Nitrite [periplasm] | several | - | SEED_fig_6666666_304732_peg_3759 or SEED_fig_6666666_304732_peg_61 | -
Nitrate transport via diffusion (extracellular to periplasm) | Nitrate [extracellular space] <=> Nitrate [periplasm] | several | - | SEED_fig_6666666_304732_peg_3759 or SEED_fig_6666666_304732_peg_61 | -
Oxaloacetate transport via diffusion extracellular to periplasm | Oxaloacetate [extracellular space] <=> Oxaloacetate [periplasm] | several | 5.3.2.2 | SEED_fig_6666666_304732_peg_407 | -
Octanoate transport via diffusion (extracellular to periplasm) | Octanoate (n-C8:0) [extracellular space] <=> Octanoate (n-C8:0) [periplasm] | several | - | - | -
Ornithine transport via diffusion (extracellular to periplasm) | Ornithine [extracellular space] <=> Ornithine [periplasm] | several | - | - | -
Phosphate transport via diffusion (extracellular to periplasm) | Phosphate [extracellular space] <=> Phosphate [periplasm] | several | - | SEED_fig_6666666_304732_peg_3759 or SEED_fig_6666666_304732_peg_61 | -
Propionate transport via diffusion | Propionate (n-C3:0) [extracellular space] <=> Propionate (n-C3:0) [periplasm] | several | - | SEED_fig_6666666_304732_peg_3759 or SEED_fig_6666666_304732_peg_61 | -
L-Prolinylglycine transport via diffusion (extracellular to periplasm) | L-Prolinylglycine [extracellular space] <=> L-Prolinylglycine [periplasm] | several | - | - | -
Putrescine transport via diffusion (extracellular to periplasm) | Putrescine [extracellular space] <=> Putrescine [periplasm] | several | - | - | -
Pyruvate transport via diffusion (extracellular to periplasm) | Pyruvate [extracellular space] <=> Pyruvate [periplasm] | several | - | SEED_fig_6666666_304732_peg_3759 or SEED_fig_6666666_304732_peg_61 | -
Raffinose transport transport via diffusion extracellular to periplasm | Raffinose [extracellular space] <=> Raffinose [periplasm] | several | - | SEED_fig_6666666_304732_peg_329 or SEED_fig_6666666_304732_peg_407 | -
Ribose transport via diffusion (extracellular to periplasm) | D-Ribose [extracellular space] <=> D-Ribose [periplasm] | several | - | - | -
Salmochelin SX via diffusion extracellular to periplasm | Salmochelin-SX [extracellular space] <=> Salmochelin-SX [periplasm] | several | - | SEED_fig_6666666_304732_peg_407 | -
Salicin transport transport via diffusion extracellular to periplasm | Salicin [extracellular space] <=> Salicin [periplasm] | several | - | SEED_fig_6666666_304732_peg_329 or SEED_fig_6666666_304732_peg_407 | -
L-serine transport via diffusion (extracellular to periplasm) | L-Serine [extracellular space] <=> L-Serine [periplasm] | several | - | - | -
Sulfite transport via diffusion (extracellular to periplasm) | Sulfite [extracellular space] <=> Sulfite [periplasm] | several | - | SEED_fig_6666666_304732_peg_3759 or SEED_fig_6666666_304732_peg_61 | -
Sulfate transport via diffusion (extracellular to periplasm) | Sulfate [extracellular space] <=> Sulfate [periplasm] | several | - | SEED_fig_6666666_304732_peg_3759 or SEED_fig_6666666_304732_peg_61 | -
Sucrose transport transport via diffusion (extracellular to periplasm) | Sucrose [extracellular space] <=> Sucrose [periplasm] | several | - | - | -
Taurine transport via diffusion (extracellular to periplasm) | Taurine [extracellular space] <=> Taurine [periplasm] | several | - | SEED_fig_6666666_304732_peg_3759 or SEED_fig_6666666_304732_peg_61 | -
Tetrathionate transport via diffusion extracellular to periplasm | Tetrathionate [extracellular space] <=> Tetrathionate [periplasm] | several | - | SEED_fig_6666666_304732_peg_407 | -
L-threonine transport via diffusion (extracellular to periplasm) | L-Threonine [extracellular space] <=> L-Threonine [periplasm] | several | - | - | -
Trehalose transport via diffusion (extracellular to periplasm) | Trehalose [extracellular space] <=> Trehalose [periplasm] | several | - | - | -
Thiosulfate transport via diffusion (extracellular to periplasm) | Thiosulfate [extracellular space] <=> Thiosulfate [periplasm] | several | - | SEED_fig_6666666_304732_peg_3759 or SEED_fig_6666666_304732_peg_61 | -
Tetracycline transport via diffusion (extracellular to periplasm) | Tetracycline [extracellular space] <=> Tetracycline [periplasm] | several | - | - | -
L-valine transport via diffusion (extracellular to periplasm) | L-Valine [extracellular space] <=> L-Valine [periplasm] | several | - | SEED_fig_6666666_304732_peg_3759 or SEED_fig_6666666_304732_peg_61 | -
D-xylose transport via diffusion (extracellular to periplasm) | D-Xylose [extracellular space] <=> D-Xylose [periplasm] | several | - | - | -
Zinc (Zn+2) transport via diffusion (extracellular to periplasm) | Zinc [extracellular space] <=> Zinc [periplasm] | several | - | SEED_fig_6666666_304732_peg_3759 or SEED_fig_6666666_304732_peg_61 | -

Genes: SEED_fig_6666666_304732_peg_407, SEED_fig_6666666_304732_peg_329, SEED_fig_6666666_304732_peg_3759, SEED_fig_6666666_304732_peg_61, SEED_fig_6666666_304732_peg_1524